Pathway: Biosynthesis of amino acids - Streptococcus pneumoniae AP200 (serotype 11A)
KEGG pathway snp01230
Organism: Streptococcus pneumoniae AP200 (serotype 11A) (Prokaryotes > Bacteria > Bacilli > Streptococcus)
Projected from a reference pathway through KEGG orthologs, so not all of it need apply to this organism.
Class: Pathway map

[Valine/isoleucine biosynthesis, pyruvate => valine / 2-oxobutanoate => isoleucine (module M00019, complete in this genome)]
1. Pyruvate => (S)-2-Acetolactate. (S)-2-Acetolactate + CO2 <=> 2 Pyruvate (R00226, EC 2.2.1.6). Catalysed by acetolactate synthase I/II/III large subunit: SPAP_0459; acetolactate synthase I/III small subunit: SPAP_0460.
2. (S)-2-Acetolactate <=> 3-Hydroxy-3-methyl-2-oxobutanoic acid (R05071, EC 1.1.1.86). Catalysed by ketol-acid reductoisomerase: SPAP_0461.
3. 3-Hydroxy-3-methyl-2-oxobutanoic acid => (R)-2,3-Dihydroxy-3-methylbutanoate. (R)-2,3-Dihydroxy-3-methylbutanoate + NADP+ <=> 3-Hydroxy-3-methyl-2-oxobutanoic acid + NADPH + H+ (R04440, EC 1.1.1.86). Catalysed by ketol-acid reductoisomerase: SPAP_0461.
- Alternative to steps 2-3: (S)-2-Acetolactate => (R)-2,3-Dihydroxy-3-methylbutanoate. (R)-2,3-Dihydroxy-3-methylbutanoate + NADP+ <=> (S)-2-Acetolactate + NADPH + H+ (R04439, EC 1.1.1.86). Catalysed by ketol-acid reductoisomerase: SPAP_0461.
4. (R)-2,3-Dihydroxy-3-methylbutanoate => 3-Methyl-2-oxobutanoic acid. (R)-2,3-Dihydroxy-3-methylbutanoate <=> 3-Methyl-2-oxobutanoic acid + H2O (R04441, EC 4.2.1.9). Catalysed by dihydroxy-acid dehydratase: SPAP_2176.
5. 3-Methyl-2-oxobutanoic acid <=> L-Valine. L-Valine + 2-Oxoglutarate <=> 3-Methyl-2-oxobutanoic acid + L-Glutamate (R01214, EC 2.6.1.42). Catalysed by branched-chain amino acid aminotransferase: SPAP_0824.
6. New starting compound: 2-Oxobutanoate => (S)-2-Aceto-2-hydroxybutanoate. Pyruvate + 2-Oxobutanoate <=> (S)-2-Aceto-2-hydroxybutanoate + CO2 (R08648, EC 2.2.1.6). Catalysed by acetolactate synthase I/II/III large subunit: SPAP_0459; acetolactate synthase I/III small subunit: SPAP_0460.
7. (S)-2-Aceto-2-hydroxybutanoate <=> (R)-3-Hydroxy-3-methyl-2-oxopentanoate (R05069, EC 1.1.1.86). Catalysed by ketol-acid reductoisomerase: SPAP_0461.
8. (R)-3-Hydroxy-3-methyl-2-oxopentanoate => (R)-2,3-Dihydroxy-3-methylpentanoate. (R)-2,3-Dihydroxy-3-methylpentanoate + NADP+ <=> (R)-3-Hydroxy-3-methyl-2-oxopentanoate + NADPH + H+ (R05068, EC 1.1.1.86). Catalysed by ketol-acid reductoisomerase: SPAP_0461.
9. (R)-2,3-Dihydroxy-3-methylpentanoate => (S)-3-Methyl-2-oxopentanoic acid. (R)-2,3-Dihydroxy-3-methylpentanoate <=> (S)-3-Methyl-2-oxopentanoic acid + H2O (R05070, EC 4.2.1.9). Catalysed by dihydroxy-acid dehydratase: SPAP_2176.
10. (S)-3-Methyl-2-oxopentanoic acid <=> L-Isoleucine. L-Isoleucine + 2-Oxoglutarate <=> (S)-3-Methyl-2-oxopentanoic acid + L-Glutamate (R02199, EC 2.6.1.42). Catalysed by branched-chain amino acid aminotransferase: SPAP_0824.

[Methionine biosynthesis, aspartate => homoserine => methionine (module M00017, complete in this genome)]
1. L-Aspartate => 4-Phospho-L-aspartate. ATP + L-Aspartate <=> ADP + 4-Phospho-L-aspartate (R00480, EC 2.7.2.4). Catalysed by aspartate kinase: SPAP_0432.
2. 4-Phospho-L-aspartate => L-Aspartate 4-semialdehyde. L-Aspartate 4-semialdehyde + Orthophosphate + NADP+ <=> 4-Phospho-L-aspartate + NADPH + H+ (R02291, EC 1.2.1.11). Catalysed by aspartate-semialdehyde dehydrogenase: SPAP_1184.
3. L-Aspartate 4-semialdehyde => L-Homoserine. L-Homoserine + NAD+ <=> L-Aspartate 4-semialdehyde + NADH + H+ (R01773, EC 1.1.1.3). Catalysed by homoserine dehydrogenase: SPAP_1391. Alternatively: L-Homoserine + NADP+ <=> L-Aspartate 4-semialdehyde + NADPH + H+ (R01775, EC 1.1.1.3). Catalysed by homoserine dehydrogenase: SPAP_1391.
4. L-Homoserine => O-Succinyl-L-homoserine. Succinyl-CoA + L-Homoserine <=> CoA + O-Succinyl-L-homoserine (R01777, EC 2.3.1.46). Catalysed by homoserine O-succinyltransferase/O-acetyltransferase: SPAP_1597.
5. O-Succinyl-L-homoserine => L-Cystathionine. O-Succinyl-L-homoserine + L-Cysteine <=> L-Cystathionine + Succinate (R03260, EC 2.5.1.48). Catalysed by cystathionine gamma-synthase: SPAP_1547.
6. From the product of step 3: L-Homoserine => O-Phospho-L-homoserine. ATP + L-Homoserine <=> ADP + O-Phospho-L-homoserine (R01771, EC 2.7.1.39). Catalysed by homoserine kinase: SPAP_1390.
7. O-Phospho-L-homoserine => L-Cystathionine. Reaction R13363. No gene is listed for this step.
8. L-Cystathionine => L-Homocysteine. L-Cystathionine + H2O <=> L-Homocysteine + Ammonia + Pyruvate (R01286, EC 4.4.1.13). Catalysed by cysteine-S-conjugate beta-lyase: SPAP_1546.
9. L-Homocysteine => L-Methionine. 5-Methyltetrahydropteroyltri-L-glutamate + L-Homocysteine <=> Tetrahydropteroyltri-L-glutamate + L-Methionine (R04405, EC 2.1.1.14). Catalysed by 5-methyltetrahydropteroyltriglutamate--homocysteine methyltransferase: SPAP_0577.

[Tryptophan biosynthesis, chorismate => tryptophan (module M00023, complete in this genome)]
1. Chorismate => Anthranilate. Chorismate + Ammonia <=> Anthranilate + Pyruvate + H2O (R00985, EC 4.1.3.27). Catalysed by anthranilate synthase component I: SPAP_1816; anthranilate synthase component II: SPAP_1815. Alternatively: Chorismate + L-Glutamine <=> Anthranilate + Pyruvate + L-Glutamate (R00986, EC 4.1.3.27). Catalysed by anthranilate synthase component I: SPAP_1816; anthranilate synthase component II: SPAP_1815.
2. Anthranilate => N-(5-Phospho-D-ribosyl)anthranilate. N-(5-Phospho-D-ribosyl)anthranilate + Diphosphate <=> Anthranilate + 5-Phospho-alpha-D-ribose 1-diphosphate (R01073, EC 2.4.2.18). Catalysed by anthranilate phosphoribosyltransferase: SPAP_1814.
3. N-(5-Phospho-D-ribosyl)anthranilate <=> 1-(2-Carboxyphenylamino)-1-deoxy-D-ribulose 5-phosphate (R03509, EC 5.3.1.24). Catalysed by phosphoribosylanthranilate isomerase: SPAP_1812.
4. 1-(2-Carboxyphenylamino)-1-deoxy-D-ribulose 5-phosphate => Indoleglycerol phosphate. 1-(2-Carboxyphenylamino)-1-deoxy-D-ribulose 5-phosphate <=> Indoleglycerol phosphate + CO2 + H2O (R03508, EC 4.1.1.48). Catalysed by indole-3-glycerol phosphate synthase: SPAP_1813.
5. Indoleglycerol phosphate => L-Tryptophan. L-Serine + Indoleglycerol phosphate <=> L-Tryptophan + D-Glyceraldehyde 3-phosphate + H2O (R02722, EC 4.2.1.20). Catalysed by tryptophan synthase alpha chain: SPAP_1810; tryptophan synthase beta chain: SPAP_1811.

[Glycolysis, core module involving three-carbon compounds (module M00002, complete in this genome)]
1. Glycerone phosphate <=> D-Glyceraldehyde 3-phosphate. D-Glyceraldehyde 3-phosphate <=> Glycerone phosphate (R01015, EC 5.3.1.1). Catalysed by triosephosphate isomerase (TIM): SPAP_1595.
2. D-Glyceraldehyde 3-phosphate <=> 3-Phospho-D-glyceroyl phosphate. D-Glyceraldehyde 3-phosphate + Orthophosphate + NAD+ <=> 3-Phospho-D-glyceroyl phosphate + NADH + H+ (R01061, EC 1.2.1.12). Catalysed by glyceraldehyde 3-phosphate dehydrogenase (phosphorylating): SPAP_2040.
3. 3-Phospho-D-glyceroyl phosphate <=> 3-Phospho-D-glycerate. ATP + 3-Phospho-D-glycerate <=> ADP + 3-Phospho-D-glyceroyl phosphate (R01512, EC 2.7.2.3). Catalysed by phosphoglycerate kinase: SPAP_0501.
4. 3-Phospho-D-glycerate <=> 2-Phospho-D-glycerate. 2-Phospho-D-glycerate <=> 3-Phospho-D-glycerate (R01518, EC 5.4.2.11). Catalysed by 2,3-bisphosphoglycerate-dependent phosphoglycerate mutase: SPAP_1663.
5. 2-Phospho-D-glycerate <=> Phosphoenolpyruvate. 2-Phospho-D-glycerate <=> Phosphoenolpyruvate + H2O (R00658, EC 4.2.1.11). Catalysed by enolase 1/2/3: SPAP_1065.
6. Phosphoenolpyruvate => Pyruvate. ATP + Pyruvate <=> ADP + Phosphoenolpyruvate (R00200, EC 2.7.1.40). Catalysed by pyruvate kinase: SPAP_0926.

[Proline biosynthesis, glutamate => proline (module M00015, complete in this genome)]
1. L-Glutamate => L-Glutamyl 5-phosphate. ATP + L-Glutamate <=> ADP + L-Glutamyl 5-phosphate (R00239, EC 2.7.2.11). Catalysed by glutamate 5-kinase: SPAP_0963.
2. L-Glutamyl 5-phosphate => L-Glutamate 5-semialdehyde. L-Glutamate 5-semialdehyde + Orthophosphate + NADP+ <=> L-Glutamyl 5-phosphate + NADPH + H+ (R03313, EC 1.2.1.41). Catalysed by glutamate-5-semialdehyde dehydrogenase: SPAP_0964.
3. L-Glutamate 5-semialdehyde => (S)-1-Pyrroline-5-carboxylate. L-Glutamate 5-semialdehyde <=> (S)-1-Pyrroline-5-carboxylate + H2O (R03314). Non-enzymatic.
4. (S)-1-Pyrroline-5-carboxylate => L-Proline. L-Proline + NADP+ <=> (S)-1-Pyrroline-5-carboxylate + NADPH + H+ (R01251, EC 1.5.1.2). Catalysed by pyrroline-5-carboxylate reductase: SPAP_0965.

[Arginine biosynthesis, ornithine => arginine (module M00844, complete in this genome)]
1. Carbamoyl phosphate + L-Ornithine => L-Citrulline. Carbamoyl phosphate + L-Ornithine <=> Orthophosphate + L-Citrulline (R01398, EC 2.1.3.3). Catalysed by ornithine carbamoyltransferase: SPAP_2198.
2. L-Citrulline + L-Aspartate => N-(L-Arginino)succinate. ATP + L-Citrulline + L-Aspartate <=> AMP + Diphosphate + N-(L-Arginino)succinate (R01954, EC 6.3.4.5). Catalysed by argininosuccinate synthase: SPAP_0156.
3. N-(L-Arginino)succinate => L-Arginine + Fumarate. N-(L-Arginino)succinate <=> Fumarate + L-Arginine (R01086, EC 4.3.2.1). Catalysed by argininosuccinate lyase: SPAP_0157.

[Cysteine biosynthesis, serine => cysteine (module M00021, complete in this genome)]
1. L-Serine => O-Acetyl-L-serine. L-Serine + Acetyl-CoA <=> O-Acetyl-L-serine + CoA (R00586, EC 2.3.1.30). Catalysed by serine O-acetyltransferase: SPAP_0580.
2. O-Acetyl-L-serine + Hydrogen sulfide => L-Cysteine. O-Acetyl-L-serine + Hydrogen sulfide <=> L-Cysteine + Acetate (R00897, EC 2.5.1.47). Catalysed by cysteine synthase: SPAP_2253.

[Lysine biosynthesis, acetyl-DAP pathway, aspartate => lysine (module M00525, partly present)]
1. L-Aspartate => 4-Phospho-L-aspartate. Reaction R00480 (SPAP_0432), as in step 1 of module M00017.
2. 4-Phospho-L-aspartate => L-Aspartate 4-semialdehyde. Reaction R02291 (SPAP_1184), as in step 2 of module M00017.
3. L-Aspartate 4-semialdehyde => (2S,4S)-4-Hydroxy-2,3,4,5-tetrahydrodipicolinate. L-Aspartate 4-semialdehyde + Pyruvate <=> (2S,4S)-4-Hydroxy-2,3,4,5-tetrahydrodipicolinate + H2O (R10147, EC 4.3.3.7). Catalysed by 4-hydroxy-tetrahydrodipicolinate synthase: SPAP_1183.
4. (2S,4S)-4-Hydroxy-2,3,4,5-tetrahydrodipicolinate => 2,3,4,5-Tetrahydrodipicolinate. 2,3,4,5-Tetrahydrodipicolinate + NAD+ + H2O <=> (2S,4S)-4-Hydroxy-2,3,4,5-tetrahydrodipicolinate + NADH + H+ (R04198, EC 1.17.1.8). Catalysed by 4-hydroxy-tetrahydrodipicolinate reductase: SPAP_1578. Alternatively: 2,3,4,5-Tetrahydrodipicolinate + NADP+ + H2O <=> (2S,4S)-4-Hydroxy-2,3,4,5-tetrahydrodipicolinate + NADPH + H+ (R04199, EC 1.17.1.8). Catalysed by 4-hydroxy-tetrahydrodipicolinate reductase: SPAP_1578.
5. 2,3,4,5-Tetrahydrodipicolinate => N-Acetyl-L-2-amino-6-oxopimelate. Reaction R04364. No gene is listed for this step.
6. N-Acetyl-L-2-amino-6-oxopimelate => N6-Acetyl-LL-2,6-diaminoheptanedioate. N6-Acetyl-LL-2,6-diaminoheptanedioate + 2-Oxoglutarate <=> N-Acetyl-L-2-amino-6-oxopimelate + L-Glutamate (R04467, EC 2.6.1.-). Catalysed by aminotransferase: SPAP_0086.
7. N6-Acetyl-LL-2,6-diaminoheptanedioate => LL-2,6-Diaminoheptanedioate. N6-Acetyl-LL-2,6-diaminoheptanedioate + H2O <=> Acetate + LL-2,6-Diaminoheptanedioate (R02733, EC 3.5.1.47). Catalysed by N-acetyldiaminopimelate deacetylase: SPAP_2141.
8. LL-2,6-Diaminoheptanedioate => meso-2,6-Diaminoheptanedioate. Reaction R02735. No gene is listed for this step.
9. meso-2,6-Diaminoheptanedioate => L-Lysine. meso-2,6-Diaminoheptanedioate <=> L-Lysine + CO2 (R00451, EC 4.1.1.20). Catalysed by diaminopimelate decarboxylase: SPAP_1988.

[Lysine biosynthesis, succinyl-DAP pathway, aspartate => lysine (module M00016, partly present)]
1. L-Aspartate => 4-Phospho-L-aspartate. Reaction R00480 (SPAP_0432), as in step 1 of module M00017.
2. 4-Phospho-L-aspartate => L-Aspartate 4-semialdehyde. Reaction R02291 (SPAP_1184), as in step 2 of module M00017.
3. L-Aspartate 4-semialdehyde => (2S,4S)-4-Hydroxy-2,3,4,5-tetrahydrodipicolinate. Reaction R10147 (SPAP_1183), as in step 3 of module M00525.
4. (2S,4S)-4-Hydroxy-2,3,4,5-tetrahydrodipicolinate => 2,3,4,5-Tetrahydrodipicolinate. Reaction R04198 (SPAP_1578), as in step 4 of module M00525. Alternatively: Reaction R04199 (SPAP_1578), as in step 4 of module M00525.
5. 2,3,4,5-Tetrahydrodipicolinate => N-Succinyl-2-L-amino-6-oxoheptanedioate. Succinyl-CoA + 2,3,4,5-Tetrahydrodipicolinate + H2O <=> CoA + N-Succinyl-2-L-amino-6-oxoheptanedioate (R04365, EC 2.3.1.117). Catalysed by 2,3,4,5-tetrahydropyridine-2,6-dicarboxylate N-succinyltransferase: SPAP_2142.
6. N-Succinyl-2-L-amino-6-oxoheptanedioate => N-Succinyl-LL-2,6-diaminoheptanedioate. Reaction R04475. No gene is listed for this step.
7. N-Succinyl-LL-2,6-diaminoheptanedioate => LL-2,6-Diaminoheptanedioate. N-Succinyl-LL-2,6-diaminoheptanedioate + H2O <=> Succinate + LL-2,6-Diaminoheptanedioate (R02734, EC 3.5.1.18). Catalysed by succinyl-diaminopimelate desuccinylase: SPAP_0215.
8. LL-2,6-Diaminoheptanedioate => meso-2,6-Diaminoheptanedioate. Reaction R02735. No gene is listed for this step.
9. meso-2,6-Diaminoheptanedioate => L-Lysine. Reaction R00451 (SPAP_1988), as in step 9 of module M00525.

[Shikimate pathway, phosphoenolpyruvate + erythrose-4P => chorismate (module M00022, partly present)]
1. Phosphoenolpyruvate + D-Erythrose 4-phosphate => 2-Dehydro-3-deoxy-D-arabino-heptonate 7-phosphate. Phosphoenolpyruvate + D-Erythrose 4-phosphate + H2O <=> 2-Dehydro-3-deoxy-D-arabino-heptonate 7-phosphate + Orthophosphate (R01826, EC 2.5.1.54). Catalysed by 3-deoxy-7-phosphoheptulonate synthase: SPAP_1707, SPAP_1708.
2. 2-Dehydro-3-deoxy-D-arabino-heptonate 7-phosphate => 3-Dehydroquinate. 2-Dehydro-3-deoxy-D-arabino-heptonate 7-phosphate <=> 3-Dehydroquinate + Orthophosphate (R03083, EC 4.2.3.4). Catalysed by 3-dehydroquinate synthase: SPAP_1406.
3. 3-Dehydroquinate => 3-Dehydroshikimate. 3-Dehydroquinate <=> 3-Dehydroshikimate + H2O (R03084, EC 4.2.1.10). Catalysed by 3-dehydroquinate dehydratase I: SPAP_1408.
4. 3-Dehydroshikimate => Shikimate. Reaction R02413. No gene is listed for this step.
5. Shikimate => Shikimate 3-phosphate. ATP + Shikimate <=> ADP + Shikimate 3-phosphate (R02412, EC 2.7.1.71). Catalysed by shikimate kinase: SPAP_1400.
6. Shikimate 3-phosphate => 5-O-(1-Carboxyvinyl)-3-phosphoshikimate. Phosphoenolpyruvate + Shikimate 3-phosphate <=> Orthophosphate + 5-O-(1-Carboxyvinyl)-3-phosphoshikimate (R03460, EC 2.5.1.19). Catalysed by 3-phosphoshikimate 1-carboxyvinyltransferase: SPAP_1401.
7. 5-O-(1-Carboxyvinyl)-3-phosphoshikimate => Chorismate. 5-O-(1-Carboxyvinyl)-3-phosphoshikimate <=> Chorismate + Orthophosphate (R01714, EC 4.2.3.5). Catalysed by chorismate synthase: SPAP_1405.

[Pentose phosphate pathway, non-oxidative phase, fructose-6P => ribose-5P (module M00007, partly present)]
1. D-Fructose 6-phosphate + D-Glyceraldehyde 3-phosphate <=> D-Erythrose 4-phosphate + D-Xylulose 5-phosphate (R01067, EC 2.2.1.1). Catalysed by transketolase: SPAP_2056, SPAP_2177, SPAP_2178.
2. D-Erythrose 4-phosphate + D-Fructose 6-phosphate <=> Sedoheptulose 7-phosphate + D-Glyceraldehyde 3-phosphate. Reaction R08575. No gene is listed for this step.
3. Sedoheptulose 7-phosphate + D-Glyceraldehyde 3-phosphate <=> D-Ribose 5-phosphate + D-Xylulose 5-phosphate (R01641, EC 2.2.1.1). Catalysed by transketolase: SPAP_2056, SPAP_2177, SPAP_2178.
4. D-Xylulose 5-phosphate <=> D-Ribulose 5-phosphate. D-Ribulose 5-phosphate <=> D-Xylulose 5-phosphate (R01529, EC 5.1.3.1). Catalysed by ribulose-phosphate 3-epimerase: SPAP_1993.
5. D-Ribulose 5-phosphate <=> D-Ribose 5-phosphate. D-Ribose 5-phosphate <=> D-Ribulose 5-phosphate (R01056, EC 5.3.1.6). Catalysed by ribose 5-phosphate isomerase A: SPAP_0796.

[Cysteine biosynthesis, methionine => cysteine (module M00609, partly present)]
1. L-Methionine => S-Adenosyl-L-methionine. Orthophosphate + Diphosphate + S-Adenosyl-L-methionine <=> ATP + L-Methionine + H2O (R00177, EC 2.5.1.6). Catalysed by S-adenosylmethionine synthetase: SPAP_0736.
2. S-Adenosyl-L-methionine => S-Adenosyl-L-homocysteine. Reaction R10404. No gene is listed for this step.
3. S-Adenosyl-L-homocysteine => S-Ribosyl-L-homocysteine. S-Adenosyl-L-homocysteine + H2O <=> S-Ribosyl-L-homocysteine + Adenine (R00194, EC 3.2.2.9). Catalysed by adenosylhomocysteine nucleosidase: SPAP_1027.
4. S-Ribosyl-L-homocysteine => L-Homocysteine. S-Ribosyl-L-homocysteine <=> (S)-4,5-Dihydroxypentane-2,3-dione + L-Homocysteine (R01291, EC 4.4.1.21). Catalysed by S-ribosylhomocysteine lyase: SPAP_0370.
5. L-Homocysteine => L-Cystathionine. Reaction R10305. No gene is listed for this step.
6. L-Cystathionine => L-Cysteine. Reaction R01001. No gene is listed for this step.

[Phenylalanine biosynthesis, chorismate => phenylpyruvate => phenylalanine (module M00024, partly present)]
1. Chorismate <=> Prephenate (R01715, EC 5.4.99.5). Catalysed by chorismate mutase: SPAP_1323.
2. Prephenate => Phenylpyruvate. Prephenate <=> Phenylpyruvate + H2O + CO2 (R01373, EC 4.2.1.51). Catalysed by prephenate dehydratase: SPAP_1399.
3. Phenylpyruvate => L-Phenylalanine. Reaction R00694. No gene is listed for this step.

[Formaldehyde assimilation, ribulose monophosphate pathway (module M00345, partly present)]
1. D-Ribulose 5-phosphate + Formaldehyde <=> D-arabino-Hex-3-ulose 6-phosphate. Reaction R05338. No gene is listed for this step.
2. D-arabino-Hex-3-ulose 6-phosphate <=> D-Fructose 6-phosphate. Reaction R05339. No gene is listed for this step.
3. D-Fructose 6-phosphate <=> D-Fructose 1,6-bisphosphate. ATP + D-Fructose 6-phosphate <=> ADP + D-Fructose 1,6-bisphosphate (R00756, EC 2.7.1.11). Catalysed by 6-phosphofructokinase 1: SPAP_0925.
4. D-Fructose 1,6-bisphosphate <=> D-Glyceraldehyde 3-phosphate. D-Fructose 1,6-bisphosphate <=> Glycerone phosphate + D-Glyceraldehyde 3-phosphate (R01068, EC 4.1.2.13). Catalysed by fructose-bisphosphate aldolase, class II: SPAP_0592.

[Further reactions]
- L-Threonine => 2-Oxobutanoate. L-Threonine <=> 2-Oxobutanoate + Ammonia (R00996, EC 4.3.1.19). Catalysed by threonine dehydratase: SPAP_0464.
- O-Phospho-L-homoserine => L-Threonine. O-Phospho-L-homoserine + H2O <=> L-Threonine + Orthophosphate (R01466, EC 4.2.3.1). Catalysed by threonine synthase: SPAP_2092.
- (R)-2-Methylmalate => 2-Methylmaleate. (R)-2-Methylmalate <=> 2-Methylmaleate + H2O (R03896, EC 4.2.1.35). Catalysed by 3-isopropylmalate/(R)-2-methylmalate dehydratase small subunit: SPAP_1279.
- 2-Methylmaleate => D-erythro-3-Methylmalate. 2-Methylmaleate + H2O <=> D-erythro-3-Methylmalate (R03898, EC 4.2.1.35). Catalysed by 3-isopropylmalate/(R)-2-methylmalate dehydratase small subunit: SPAP_1279.
- D-erythro-3-Methylmalate => 2-Oxobutanoate. 2-Oxobutanoate + CO2 + NADH + H+ <=> D-erythro-3-Methylmalate + NAD+ (R00994, EC 1.1.1.85). Catalysed by 3-isopropylmalate dehydrogenase: SPAP_1281.
- O-Phospho-L-serine => L-Serine. O-Phospho-L-serine + H2O <=> L-Serine + Orthophosphate (R00582, EC 3.1.3.3). Catalysed by phosphoserine phosphatase: SPAP_1068, SPAP_1069.
- Prephenate => 3-(4-Hydroxyphenyl)pyruvate. Prephenate + NAD+ <=> 3-(4-Hydroxyphenyl)pyruvate + CO2 + NADH + H+ (R01728, EC 1.3.1.12). Catalysed by prephenate dehydrogenase: SPAP_1404.
- L-Arogenate => L-Phenylalanine. L-Arogenate <=> L-Phenylalanine + H2O + CO2 (R00691, EC 4.2.1.51). Catalysed by prephenate dehydratase: SPAP_1399.
- D-Ribose 5-phosphate => 5-Phospho-alpha-D-ribose 1-diphosphate. ATP + D-Ribose 5-phosphate <=> AMP + 5-Phospho-alpha-D-ribose 1-diphosphate (R01049, EC 2.7.6.1). Catalysed by ribose-phosphate pyrophosphokinase: SPAP_0079, SPAP_1098.
- alpha-Isopropylmalate => (2R,3S)-3-Isopropylmalate. (2R,3S)-3-Isopropylmalate <=> alpha-Isopropylmalate (R10170, EC 4.2.1.33). Catalysed by 3-isopropylmalate/(R)-2-methylmalate dehydratase small subunit: SPAP_1279.
- (2R,3S)-3-Isopropylmalate => 4-Methyl-2-oxopentanoate. (2R,3S)-3-Isopropylmalate + NAD+ <=> 4-Methyl-2-oxopentanoate + CO2 + NADH + H+ (R10052, EC 1.1.1.85). Catalysed by 3-isopropylmalate dehydrogenase: SPAP_1281.
- L-Aspartate => L-Asparagine. ATP + L-Aspartate + Ammonia <=> AMP + Diphosphate + L-Asparagine (R00483, EC 6.3.1.1). Catalysed by aspartate--ammonia ligase: SPAP_1982.
- L-Glutamate => L-Glutamine. ATP + L-Glutamate + Ammonia <=> ADP + Orthophosphate + L-Glutamine (R00253, EC 6.3.1.2). Catalysed by glutamine synthetase: SPAP_0504.
- Glycine <=> L-Serine. 5,10-Methylenetetrahydrofolate + Glycine + H2O <=> Tetrahydrofolate + L-Serine (R00945, EC 2.1.2.1). Catalysed by glycine hydroxymethyltransferase: SPAP_1174.
- L-Serine => Pyruvate. L-Serine <=> Pyruvate + Ammonia (R00220, EC 4.3.1.17, 4.3.1.19). Catalysed by L-serine dehydratase: SPAP_0147, SPAP_0148; threonine dehydratase: SPAP_0464.
- 2-Oxoglutarate <=> L-Glutamate. L-Alanine + 2-Oxoglutarate <=> Pyruvate + L-Glutamate (R00258, EC 2.6.1.2). Catalysed by alanine-synthesizing transaminase: SPAP_2006.
- (S)-1-Pyrroline-5-carboxylate => L-Proline. L-Proline + NAD+ <=> (S)-1-Pyrroline-5-carboxylate + NADH + H+ (R01248, EC 1.5.1.2). Catalysed by pyrroline-5-carboxylate reductase: SPAP_0965.
- O-Phospho-L-serine => L-Cysteine. O-Phospho-L-serine + Hydrogen sulfide <=> L-Cysteine + Orthophosphate (R07274, EC 2.5.1.47). Catalysed by cysteine synthase: SPAP_2253.
- L-Leucine <=> 4-Methyl-2-oxopentanoate. L-Leucine + 2-Oxoglutarate <=> 4-Methyl-2-oxopentanoate + L-Glutamate (R01090, EC 2.6.1.42). Catalysed by branched-chain amino acid aminotransferase: SPAP_0824.

[Modules complete in this genome]
- Valine/isoleucine biosynthesis, pyruvate => valine / 2-oxobutanoate => isoleucine (M00019)
- Cysteine biosynthesis, serine => cysteine (M00021)
- Tryptophan biosynthesis, chorismate => tryptophan (M00023)
- Glycolysis, core module involving three-carbon compounds (M00002)
- PRPP biosynthesis, ribose-5P => PRPP (M00005)
- Proline biosynthesis, glutamate => proline (M00015)
- Methionine biosynthesis, aspartate => homoserine => methionine (M00017)
- Threonine biosynthesis, aspartate => homoserine => threonine (M00018)
- Isoleucine biosynthesis, threonine => 2-oxobutanoate => isoleucine (M00570)
- Arginine biosynthesis, ornithine => arginine (M00844)
